Lysine biosynthesis - Xanthomonas sp. CFBP 8443
KEGG pathway xaf00300
Organism: Xanthomonas sp. CFBP 8443 (Prokaryotes > Bacteria > other Gammaproteobacteria > Xanthomonas)
Projected from a reference pathway through KEGG orthologs, so not all of it need apply to this organism.
Only part of this genome's gene assignments is listed here.
Class: Metabolism > Amino acid metabolism

Lysine biosynthesis, succinyl-DAP pathway, aspartate => lysine (module M00016, complete in this genome):
1. L-Aspartate => 4-Phospho-L-aspartate. ATP + L-Aspartate <=> ADP + 4-Phospho-L-aspartate (R00480, EC 2.7.2.4). Catalysed by bifunctional aspartokinase / homoserine dehydrogenase 1: thrA (NUG20_09920).
2. 4-Phospho-L-aspartate => L-Aspartate 4-semialdehyde. Reaction R02291.
3. L-Aspartate 4-semialdehyde => (2S,4S)-4-Hydroxy-2,3,4,5-tetrahydrodipicolinate. Reaction R10147.
4. (2S,4S)-4-Hydroxy-2,3,4,5-tetrahydrodipicolinate => 2,3,4,5-Tetrahydrodipicolinate. 2,3,4,5-Tetrahydrodipicolinate + NAD+ + H2O <=> (2S,4S)-4-Hydroxy-2,3,4,5-tetrahydrodipicolinate + NADH + H+ (R04198, EC 1.17.1.8). Catalysed by 4-hydroxy-tetrahydrodipicolinate reductase: dapB (NUG20_10145). Alternatively: 2,3,4,5-Tetrahydrodipicolinate + NADP+ + H2O <=> (2S,4S)-4-Hydroxy-2,3,4,5-tetrahydrodipicolinate + NADPH + H+ (R04199, EC 1.17.1.8). Catalysed by 4-hydroxy-tetrahydrodipicolinate reductase: dapB.
5. 2,3,4,5-Tetrahydrodipicolinate => N-Succinyl-2-L-amino-6-oxoheptanedioate. Succinyl-CoA + 2,3,4,5-Tetrahydrodipicolinate + H2O <=> CoA + N-Succinyl-2-L-amino-6-oxoheptanedioate (R04365, EC 2.3.1.117). Catalysed by 2,3,4,5-tetrahydropyridine-2,6-dicarboxylate N-succinyltransferase: dapD (NUG20_13860).
6. N-Succinyl-2-L-amino-6-oxoheptanedioate <=> N-Succinyl-LL-2,6-diaminoheptanedioate. N-Succinyl-LL-2,6-diaminoheptanedioate + 2-Oxoglutarate <=> N-Succinyl-2-L-amino-6-oxoheptanedioate + L-Glutamate (R04475, EC 2.6.1.17). Catalysed by acetylornithine/N-succinyldiaminopimelate aminotransferase: NUG20_17110.
7. N-Succinyl-LL-2,6-diaminoheptanedioate => LL-2,6-Diaminoheptanedioate. N-Succinyl-LL-2,6-diaminoheptanedioate + H2O <=> Succinate + LL-2,6-Diaminoheptanedioate (R02734, EC 3.5.1.18). Catalysed by succinyl-diaminopimelate desuccinylase: dapE (NUG20_13840).
8. LL-2,6-Diaminoheptanedioate <=> meso-2,6-Diaminoheptanedioate (R02735, EC 5.1.1.7). Catalysed by diaminopimelate epimerase: dapF (NUG20_18040).
9. meso-2,6-Diaminoheptanedioate => L-Lysine. Reaction R00451.

Further reactions:
UDP-N-acetylmuramoyl-L-alanyl-gamma-D-glutamyl-meso-2,6-diaminopimelate => UDP-N-acetylmuramoyl-L-alanyl-D-glutamyl-6-carboxy-L-lysyl-D-alanyl-D-alanine. ATP + UDP-N-acetylmuramoyl-L-alanyl-gamma-D-glutamyl-meso-2,6-diaminopimelate + D-Alanyl-D-alanine <=> ADP + Orthophosphate + UDP-N-acetylmuramoyl-L-alanyl-D-glutamyl-6-carboxy-L-lysyl-D-alanyl-D-alanine (R04617, EC 6.3.2.10). Catalysed by UDP-N-acetylmuramoyl-tripeptide--D-alanyl-D-alanine ligase: murF (NUG20_04600).
L-Homoserine <=> L-Aspartate 4-semialdehyde. L-Homoserine + NAD+ <=> L-Aspartate 4-semialdehyde + NADH + H+ (R01773, EC 1.1.1.3). Catalysed by bifunctional aspartokinase / homoserine dehydrogenase 1: thrA.
L-Homoserine <=> L-Aspartate 4-semialdehyde. L-Homoserine + NADP+ <=> L-Aspartate 4-semialdehyde + NADPH + H+ (R01775, EC 1.1.1.3). Catalysed by bifunctional aspartokinase / homoserine dehydrogenase 1: thrA.

Modules complete in this genome:
Lysine biosynthesis, succinyl-DAP pathway, aspartate => lysine (M00016)
